A KEGG organism pathway
Organism: Rhizobium etli bv. phaseoli IE4803 (Prokaryotes > Bacteria > Alphaproteobacteria > Rhizobium)
The steps and any description are KEGG's general ones. This genome's genes are matched to them by orthology.

Reactions:
- 1-Acyl-sn-glycerol 3-phosphate => Phosphatidate. Phosphatidate + CoA <=> 1-Acyl-sn-glycerol 3-phosphate + Acyl-CoA (R02241, EC 2.3.1.51). Catalysed by 1-acyl-sn-glycerol-3-phosphate acyltransferase: IE4803_CH04179.
- UDP-glucose => UDP-6-sulfoquinovose. UDP-glucose + Sulfite <=> UDP-6-sulfoquinovose + H2O (R05775, EC 3.13.1.1). Catalysed by UDP-sulfoquinovose synthase: IE4803_CH03819.
- Glycerol => sn-Glycerol 3-phosphate. ATP + Glycerol <=> ADP + sn-Glycerol 3-phosphate (R00847, EC 2.7.1.30). Catalysed by glycerol kinase: glpK-1 (IE4803_CH02443), glpK-2 (IE4803_CH03345), glpK-3 (IE4803_PD00335).
- Acyl phosphate + sn-Glycerol 3-phosphate => 1-Acyl-sn-glycerol 3-phosphate. Acyl phosphate + sn-Glycerol 3-phosphate <=> 1-Acyl-sn-glycerol 3-phosphate + Orthophosphate (R12241, EC 2.3.1.275). Catalysed by acyl phosphate:glycerol-3-phosphate acyltransferase: plsY-1 (IE4803_CH01643), plsY-2 (IE4803_PD00218).
- 1,2-Diacyl-sn-glycerol => Phosphatidate. ATP + 1,2-Diacyl-sn-glycerol <=> ADP + Phosphatidate (R02240, EC 2.7.1.107). Catalysed by diacylglycerol kinase (ATP): dgkA (IE4803_CH02492).
- Digalactosyl-diacylglycerol => 1,2-Diacyl-3-beta-D-galactosyl-sn-glycerol. Digalactosyl-diacylglycerol + H2O <=> 1,2-Diacyl-3-beta-D-galactosyl-sn-glycerol + D-Galactose (R04470, EC 3.2.1.22). Catalysed by alpha-galactosidase: melA-1 (IE4803_PA00099), melA-2 (IE4803_PA00104).
- 1,2-Diacyl-sn-glycerol => 1,2-Diacyl-3-alpha-D-glucosyl-sn-glycerol. UDP-glucose + 1,2-Diacyl-sn-glycerol <=> UDP + 1,2-Diacyl-3-alpha-D-glucosyl-sn-glycerol (R10850, EC 2.4.1.337). Catalysed by 1,2-diacylglycerol 3-alpha-glucosyltransferase/glucuronosyltransferase: IE4803_CH03329.
- Glycerone => Glycerone phosphate. ATP + Glycerone <=> ADP + Glycerone phosphate (R01011, EC 2.7.1.29). Catalysed by glycerone kinase: IE4803_CH02644.
- D-Glyceraldehyde <=> D-Glycerate. D-Glyceraldehyde + NAD+ + H2O <=> D-Glycerate + NADH + H+ (R01752, EC 1.2.1.3). Catalysed by aldehyde dehydrogenase (NAD+): IE4803_PC00353, IE4803_PC00600.
- D-Glycerate => 2-Phospho-D-glycerate. D-Glycerate + ATP <=> 2-Phospho-D-glycerate + ADP (R08572, EC 2.7.1.165). Catalysed by glycerate 2-kinase: ttuD (IE4803_CH01824).
- Glycerol <=> D-Glyceraldehyde. Glycerol + NADP+ <=> D-Glyceraldehyde + NADPH + H+ (R01041, EC 1.1.1.2). Catalysed by alcohol dehydrogenase (NADP+): adhC (IE4803_CH02891).
- Acyl-[acyl-carrier protein] => Acyl phosphate. Acyl-[acyl-carrier protein] + Orthophosphate <=> Acyl phosphate + Acyl-carrier protein (R12240, EC 2.3.1.274). Catalysed by phosphate acyltransferase: plsX (IE4803_CH01532).

Name of this pathway: Glycerolipid metabolism - Rhizobium etli bv. phaseoli IE4803
KEGG pathway rep00561
Class: Metabolism > Lipid metabolism
